A KEGG organism pathway
Organism: Synechococcus sp. NIES-970 (Prokaryotes > Bacteria > Cyanobacteriota > Picosynechococcus)
The steps and any description are KEGG's general ones. This genome's genes are matched to them by orthology.
Only part of this genome's gene assignments is listed here.

[Reactions]
  gamma-L-Glutamyl-L-cysteine => Glutathione. ATP + gamma-L-Glutamyl-L-cysteine + Glycine <=> ADP + Orthophosphate + Glutathione (R00497, EC 6.3.2.3). Catalysed by glutathione synthase: gshB (NIES970_14070).
  5-Oxoproline => L-Glutamate. ATP + 5-Oxoproline + 2 H2O <=> ADP + Orthophosphate + L-Glutamate (R00251, EC 3.5.2.9). Catalysed by 5-oxoprolinase (ATP-hydrolysing): hyuA (NIES970_26130).
  Glutathione => Glutathione disulfide. Hydrogen peroxide + 2 Glutathione <=> Glutathione disulfide + 2 H2O (R00274, EC 1.11.1.9). Catalysed by glutathione peroxidase: gpo (NIES970_02040).
  Cys-Gly => Glycine + L-Cysteine. Cys-Gly + H2O <=> L-Cysteine + Glycine (R00899, EC 3.4.11.1, 3.4.11.2). Catalysed by leucyl aminopeptidase: pepA (NIES970_02480); aminopeptidase N: ape2 (NIES970_02630).
  RX + Glutathione => R-S-Glutathione. RX + Glutathione <=> Halide + R-S-Glutathione (R03522, EC 2.5.1.18). Catalysed by glutathione S-transferase: gst_1 (NIES970_02030), NIES970_25260, gst_2 (NIES970_27160).
  R-S-Cysteinylglycine => S-Substituted L-cysteine + Glycine. R-S-Cysteinylglycine + H2O <=> S-Substituted L-cysteine + Glycine (R04951, EC 3.4.11.1, 3.4.11.2). Catalysed by leucyl aminopeptidase: pepA; aminopeptidase N: ape2.
  NADP+ => NADPH. Isocitrate + NADP+ <=> 2-Oxoglutarate + CO2 + NADPH + H+ (R00267, EC 1.1.1.42). Catalysed by isocitrate dehydrogenase: icd (NIES970_12010).
  NADP+ => NADPH. 6-Phospho-D-gluconate + NADP+ <=> D-Ribulose 5-phosphate + CO2 + NADPH + H+ (R01528, EC 1.1.1.44). Catalysed by 6-phosphogluconate dehydrogenase: gnd (NIES970_06340).
  NADP+ => NADPH. beta-D-Glucose 6-phosphate + NADP+ <=> D-Glucono-1,5-lactone 6-phosphate + NADPH + H+ (R02736, EC 1.1.1.363, 1.1.1.49). Catalysed by glucose-6-phosphate 1-dehydrogenase: zwf (NIES970_16900).
  Putrescine => Spermidine. S-Adenosylmethioninamine + Putrescine <=> 5'-Methylthioadenosine + Spermidine (R01920, EC 2.5.1.16). Catalysed by spermidine synthase: speE (NIES970_21430).
  Cadaverine => Aminopropylcadaverine. S-Adenosylmethioninamine + Cadaverine <=> 5'-Methylthioadenosine + Aminopropylcadaverine (R08359, EC 2.5.1.16). Catalysed by spermidine synthase: speE.

This pathway is Glutathione metabolism - Synechococcus sp. NIES-970.
KEGG pathway synn00480
Class: Metabolism > Metabolism of other amino acids
